A KEGG organism pathway
Organism: Sinorhizobium sp. RAC02 (Prokaryotes > Bacteria > Alphaproteobacteria > Sinorhizobium)
The steps and any description are KEGG's general ones. This genome's genes are matched to them by orthology.

Reaction sequence 1:
1. Pyruvate => (S)-2-Acetolactate. (S)-2-Acetolactate + CO2 <=> 2 Pyruvate (R00226, EC 2.2.1.6). Catalysed by acetolactate synthase I/II/III large subunit: BSY16_2655, BSY16_2882, BSY16_4940, BSY16_5390, BSY16_5514, BSY16_587, ilvB (BSY16_710); acetolactate synthase I/III small subunit: ilvN (BSY16_711).
2. (S)-2-Acetolactate <=> 3-Hydroxy-3-methyl-2-oxobutanoic acid (R05071, EC 1.1.1.86). Catalysed by ketol-acid reductoisomerase: ilvC (BSY16_731).
3. 3-Hydroxy-3-methyl-2-oxobutanoic acid => (R)-2,3-Dihydroxy-3-methylbutanoate. (R)-2,3-Dihydroxy-3-methylbutanoate + NADP+ <=> 3-Hydroxy-3-methyl-2-oxobutanoic acid + NADPH + H+ (R04440, EC 1.1.1.86). Catalysed by ketol-acid reductoisomerase: ilvC.
Alternative to steps 2-3: (S)-2-Acetolactate => (R)-2,3-Dihydroxy-3-methylbutanoate. (R)-2,3-Dihydroxy-3-methylbutanoate + NADP+ <=> (S)-2-Acetolactate + NADPH + H+ (R04439, EC 1.1.1.86). Catalysed by ketol-acid reductoisomerase: ilvC.
4. (R)-2,3-Dihydroxy-3-methylbutanoate => 3-Methyl-2-oxobutanoic acid. (R)-2,3-Dihydroxy-3-methylbutanoate <=> 3-Methyl-2-oxobutanoic acid + H2O (R04441, EC 4.2.1.9). Catalysed by dihydroxy-acid dehydratase: ilvD (BSY16_3845).
5. 3-Methyl-2-oxobutanoic acid <=> L-Valine. L-Valine + 2-Oxoglutarate <=> 3-Methyl-2-oxobutanoic acid + L-Glutamate (R01214, EC 2.6.1.42). Catalysed by branched-chain amino acid aminotransferase: BSY16_1934, ilvE (BSY16_379).
6. New starting compound: 2-Oxobutanoate => (S)-2-Aceto-2-hydroxybutanoate. Pyruvate + 2-Oxobutanoate <=> (S)-2-Aceto-2-hydroxybutanoate + CO2 (R08648, EC 2.2.1.6). Catalysed by acetolactate synthase I/II/III large subunit: BSY16_2655, BSY16_2882, BSY16_4940, BSY16_5390, BSY16_5514, BSY16_587, ilvB; acetolactate synthase I/III small subunit: ilvN.
7. (S)-2-Aceto-2-hydroxybutanoate <=> (R)-3-Hydroxy-3-methyl-2-oxopentanoate (R05069, EC 1.1.1.86). Catalysed by ketol-acid reductoisomerase: ilvC.
8. (R)-3-Hydroxy-3-methyl-2-oxopentanoate => (R)-2,3-Dihydroxy-3-methylpentanoate. (R)-2,3-Dihydroxy-3-methylpentanoate + NADP+ <=> (R)-3-Hydroxy-3-methyl-2-oxopentanoate + NADPH + H+ (R05068, EC 1.1.1.86). Catalysed by ketol-acid reductoisomerase: ilvC.
9. (R)-2,3-Dihydroxy-3-methylpentanoate => (S)-3-Methyl-2-oxopentanoic acid. (R)-2,3-Dihydroxy-3-methylpentanoate <=> (S)-3-Methyl-2-oxopentanoic acid + H2O (R05070, EC 4.2.1.9). Catalysed by dihydroxy-acid dehydratase: ilvD.
10. (S)-3-Methyl-2-oxopentanoic acid <=> L-Isoleucine. L-Isoleucine + 2-Oxoglutarate <=> (S)-3-Methyl-2-oxopentanoic acid + L-Glutamate (R02199, EC 2.6.1.42). Catalysed by branched-chain amino acid aminotransferase: BSY16_1934, ilvE.

Reaction sequence 2:
1. L-Aspartate => 4-Phospho-L-aspartate. ATP + L-Aspartate <=> ADP + 4-Phospho-L-aspartate (R00480, EC 2.7.2.4). Catalysed by aspartate kinase: BSY16_3579.
2. 4-Phospho-L-aspartate => L-Aspartate 4-semialdehyde. L-Aspartate 4-semialdehyde + Orthophosphate + NADP+ <=> 4-Phospho-L-aspartate + NADPH + H+ (R02291, EC 1.2.1.11). Catalysed by aspartate-semialdehyde dehydrogenase: asd (BSY16_3197).
3. L-Aspartate 4-semialdehyde => (2S,4S)-4-Hydroxy-2,3,4,5-tetrahydrodipicolinate. L-Aspartate 4-semialdehyde + Pyruvate <=> (2S,4S)-4-Hydroxy-2,3,4,5-tetrahydrodipicolinate + H2O (R10147, EC 4.3.3.7). Catalysed by 4-hydroxy-tetrahydrodipicolinate synthase: dapA (BSY16_1793), dapA (BSY16_4161), dapA (BSY16_4368), BSY16_5114, dapA (BSY16_5129), BSY16_5463.
4. (2S,4S)-4-Hydroxy-2,3,4,5-tetrahydrodipicolinate => 2,3,4,5-Tetrahydrodipicolinate. 2,3,4,5-Tetrahydrodipicolinate + NAD+ + H2O <=> (2S,4S)-4-Hydroxy-2,3,4,5-tetrahydrodipicolinate + NADH + H+ (R04198, EC 1.17.1.8). Catalysed by 4-hydroxy-tetrahydrodipicolinate reductase: dapB (BSY16_3029). Alternatively: 2,3,4,5-Tetrahydrodipicolinate + NADP+ + H2O <=> (2S,4S)-4-Hydroxy-2,3,4,5-tetrahydrodipicolinate + NADPH + H+ (R04199, EC 1.17.1.8). Catalysed by 4-hydroxy-tetrahydrodipicolinate reductase: dapB.
5. 2,3,4,5-Tetrahydrodipicolinate => N-Succinyl-2-L-amino-6-oxoheptanedioate. Succinyl-CoA + 2,3,4,5-Tetrahydrodipicolinate + H2O <=> CoA + N-Succinyl-2-L-amino-6-oxoheptanedioate (R04365, EC 2.3.1.117). Catalysed by 2,3,4,5-tetrahydropyridine-2,6-dicarboxylate N-succinyltransferase: dapD (BSY16_2750).
6. N-Succinyl-2-L-amino-6-oxoheptanedioate => N-Succinyl-LL-2,6-diaminoheptanedioate. N-Succinyl-LL-2,6-diaminoheptanedioate + 2-Oxoglutarate <=> N-Succinyl-2-L-amino-6-oxoheptanedioate + L-Glutamate (R04475, EC 2.6.1.17). Catalysed by acetylornithine/N-succinyldiaminopimelate aminotransferase: argD (BSY16_2701).
7. N-Succinyl-LL-2,6-diaminoheptanedioate => LL-2,6-Diaminoheptanedioate. N-Succinyl-LL-2,6-diaminoheptanedioate + H2O <=> Succinate + LL-2,6-Diaminoheptanedioate (R02734, EC 3.5.1.18). Catalysed by succinyl-diaminopimelate desuccinylase: dapE (BSY16_2752).
8. LL-2,6-Diaminoheptanedioate <=> meso-2,6-Diaminoheptanedioate (R02735, EC 5.1.1.7). Catalysed by diaminopimelate epimerase: dapF (BSY16_3298).
9. meso-2,6-Diaminoheptanedioate => L-Lysine. meso-2,6-Diaminoheptanedioate <=> L-Lysine + CO2 (R00451, EC 4.1.1.20). Catalysed by diaminopimelate decarboxylase: lysA (BSY16_3494).

Reaction sequence 3:
1. 5-Phospho-alpha-D-ribose 1-diphosphate => 1-(5-Phospho-D-ribosyl)-ATP. 1-(5-Phospho-D-ribosyl)-ATP + Diphosphate <=> ATP + 5-Phospho-alpha-D-ribose 1-diphosphate (R01071, EC 2.4.2.17). Catalysed by ATP phosphoribosyltransferase: hisG (BSY16_2204); ATP phosphoribosyltransferase regulatory subunit: BSY16_2205.
2. 1-(5-Phospho-D-ribosyl)-ATP => Phosphoribosyl-AMP. 1-(5-Phospho-D-ribosyl)-ATP + H2O <=> Phosphoribosyl-AMP + Diphosphate (R04035, EC 3.6.1.31). Catalysed by phosphoribosyl-ATP pyrophosphohydrolase: hisE (BSY16_3122).
3. Phosphoribosyl-AMP => 5-(5-Phospho-D-ribosylaminoformimino)-1-(5-phosphoribosyl)-imidazole-4-carboxamide. Phosphoribosyl-AMP + H2O <=> 5-(5-Phospho-D-ribosylaminoformimino)-1-(5-phosphoribosyl)-imidazole-4-carboxamide (R04037, EC 3.5.4.19). Catalysed by phosphoribosyl-AMP cyclohydrolase: BSY16_1278.
4. 5-(5-Phospho-D-ribosylaminoformimino)-1-(5-phosphoribosyl)-imidazole-4-carboxamide <=> N-(5'-Phospho-D-1'-ribulosylformimino)-5-amino-1-(5''-phospho-D-ribosyl)-4-imidazolecarboxamide (R04640, EC 5.3.1.16). Catalysed by phosphoribosylformimino-5-aminoimidazole carboxamide ribotide isomerase: hisA (BSY16_3120).
5. N-(5'-Phospho-D-1'-ribulosylformimino)-5-amino-1-(5''-phospho-D-ribosyl)-4-imidazolecarboxamide => D-erythro-1-(Imidazol-4-yl)glycerol 3-phosphate. N-(5'-Phospho-D-1'-ribulosylformimino)-5-amino-1-(5''-phospho-D-ribosyl)-4-imidazolecarboxamide + L-Glutamine <=> D-erythro-1-(Imidazol-4-yl)glycerol 3-phosphate + 1-(5'-Phosphoribosyl)-5-amino-4-imidazolecarboxamide + L-Glutamate (R04558, EC 4.3.2.10). Catalysed by imidazole glycerol-phosphate synthase subunit HisF: hisF (BSY16_3121); imidazole glycerol-phosphate synthase subunit HisH: hisH (BSY16_3119).
6. D-erythro-1-(Imidazol-4-yl)glycerol 3-phosphate => 3-(Imidazol-4-yl)-2-oxopropyl phosphate. D-erythro-1-(Imidazol-4-yl)glycerol 3-phosphate <=> 3-(Imidazol-4-yl)-2-oxopropyl phosphate + H2O (R03457, EC 4.2.1.19). Catalysed by imidazoleglycerol-phosphate dehydratase: BSY16_3117.
7. 3-(Imidazol-4-yl)-2-oxopropyl phosphate => L-Histidinol phosphate. L-Histidinol phosphate + 2-Oxoglutarate <=> 3-(Imidazol-4-yl)-2-oxopropyl phosphate + L-Glutamate (R03243, EC 2.6.1.9). Catalysed by histidinol-phosphate aminotransferase: BSY16_1816, hisC (BSY16_3372), BSY16_6242.
8. L-Histidinol phosphate => L-Histidinol. L-Histidinol phosphate + H2O <=> L-Histidinol + Orthophosphate (R03013, EC 3.1.3.15). Catalysed by histidinol-phosphatase: hisN (BSY16_3859), hisN (BSY16_5246).
9. L-Histidinol => L-Histidinal. L-Histidinol + NAD+ <=> L-Histidinal + NADH + H+ (R03012, EC 1.1.1.23). Catalysed by histidinol dehydrogenase: hisD (BSY16_2632).
10. L-Histidinal => L-Histidine. L-Histidinal + H2O + NAD+ <=> L-Histidine + NADH + H+ (R01163, EC 1.1.1.23). Catalysed by histidinol dehydrogenase: hisD.

Reaction sequence 4:
1. Phosphoenolpyruvate + D-Erythrose 4-phosphate => 2-Dehydro-3-deoxy-D-arabino-heptonate 7-phosphate. Phosphoenolpyruvate + D-Erythrose 4-phosphate + H2O <=> 2-Dehydro-3-deoxy-D-arabino-heptonate 7-phosphate + Orthophosphate (R01826, EC 2.5.1.54). Catalysed by 3-deoxy-7-phosphoheptulonate synthase: BSY16_885.
2. 2-Dehydro-3-deoxy-D-arabino-heptonate 7-phosphate => 3-Dehydroquinate. 2-Dehydro-3-deoxy-D-arabino-heptonate 7-phosphate <=> 3-Dehydroquinate + Orthophosphate (R03083, EC 4.2.3.4). Catalysed by 3-dehydroquinate synthase: aroB (BSY16_3519).
3. 3-Dehydroquinate => 3-Dehydroshikimate. 3-Dehydroquinate <=> 3-Dehydroshikimate + H2O (R03084, EC 4.2.1.10). Catalysed by 3-dehydroquinate dehydratase II: aroQ (BSY16_1483), aroQ (BSY16_4242).
4. 3-Dehydroshikimate => Shikimate. Shikimate + NADP+ <=> 3-Dehydroshikimate + NADPH + H+ (R02413, EC 1.1.1.25). Catalysed by shikimate dehydrogenase: aroE (BSY16_3169).
5. Shikimate => Shikimate 3-phosphate. ATP + Shikimate <=> ADP + Shikimate 3-phosphate (R02412, EC 2.7.1.71). Catalysed by shikimate kinase: BSY16_3520.
6. Shikimate 3-phosphate => 5-O-(1-Carboxyvinyl)-3-phosphoshikimate. Phosphoenolpyruvate + Shikimate 3-phosphate <=> Orthophosphate + 5-O-(1-Carboxyvinyl)-3-phosphoshikimate (R03460, EC 2.5.1.19). Catalysed by 3-phosphoshikimate 1-carboxyvinyltransferase: aroA (BSY16_2558).
7. 5-O-(1-Carboxyvinyl)-3-phosphoshikimate => Chorismate. 5-O-(1-Carboxyvinyl)-3-phosphoshikimate <=> Chorismate + Orthophosphate (R01714, EC 4.2.3.5). Catalysed by chorismate synthase: aroC (BSY16_2078).

Reaction sequence 5:
1. Chorismate => Anthranilate. Chorismate + Ammonia <=> Anthranilate + Pyruvate + H2O (R00985, EC 4.1.3.27). Catalysed by anthranilate synthase: BSY16_306. Alternatively: Chorismate + L-Glutamine <=> Anthranilate + Pyruvate + L-Glutamate (R00986, EC 4.1.3.27). Catalysed by anthranilate synthase: BSY16_306.
2. Anthranilate => N-(5-Phospho-D-ribosyl)anthranilate. N-(5-Phospho-D-ribosyl)anthranilate + Diphosphate <=> Anthranilate + 5-Phospho-alpha-D-ribose 1-diphosphate (R01073, EC 2.4.2.18). Catalysed by anthranilate phosphoribosyltransferase: trpD (BSY16_1120).
3. N-(5-Phospho-D-ribosyl)anthranilate <=> 1-(2-Carboxyphenylamino)-1-deoxy-D-ribulose 5-phosphate (R03509, EC 5.3.1.24). Catalysed by phosphoribosylanthranilate isomerase: BSY16_3144.
4. 1-(2-Carboxyphenylamino)-1-deoxy-D-ribulose 5-phosphate => Indoleglycerol phosphate. 1-(2-Carboxyphenylamino)-1-deoxy-D-ribulose 5-phosphate <=> Indoleglycerol phosphate + CO2 + H2O (R03508, EC 4.1.1.48). Catalysed by indole-3-glycerol phosphate synthase: BSY16_1119.
5. Indoleglycerol phosphate => L-Tryptophan. L-Serine + Indoleglycerol phosphate <=> L-Tryptophan + D-Glyceraldehyde 3-phosphate + H2O (R02722, EC 4.2.1.20). Catalysed by tryptophan synthase alpha chain: trpA (BSY16_3142); tryptophan synthase beta chain: trpB (BSY16_3143).

Reaction sequence 6:
1. L-Glutamate => N-Acetyl-L-glutamate. Acetyl-CoA + L-Glutamate <=> CoA + N-Acetyl-L-glutamate (R00259, EC 2.3.1.1). Catalysed by glutamate N-acetyltransferase / amino-acid N-acetyltransferase: argJ (BSY16_3465).
2. N-Acetyl-L-glutamate => N-Acetyl-L-glutamate 5-phosphate. ATP + N-Acetyl-L-glutamate <=> ADP + N-Acetyl-L-glutamate 5-phosphate (R02649, EC 2.7.2.8). Catalysed by acetylglutamate kinase: argB (BSY16_2745).
3. N-Acetyl-L-glutamate 5-phosphate => N-Acetyl-L-glutamate 5-semialdehyde. N-Acetyl-L-glutamate 5-semialdehyde + Orthophosphate + NADP+ <=> N-Acetyl-L-glutamate 5-phosphate + NADPH + H+ (R03443, EC 1.2.1.38). Catalysed by N-acetyl-gamma-glutamyl-phosphate reductase: argC (BSY16_1598).
4. N-Acetyl-L-glutamate 5-semialdehyde => N-Acetylornithine. N-Acetylornithine + 2-Oxoglutarate <=> N-Acetyl-L-glutamate 5-semialdehyde + L-Glutamate (R02283, EC 2.6.1.11). Catalysed by acetylornithine/N-succinyldiaminopimelate aminotransferase: argD.
5. N-Acetylornithine => L-Ornithine. N-Acetylornithine + H2O <=> Acetate + L-Ornithine (R00669, EC 3.5.1.16). Catalysed by acetylornithine deacetylase: argE (BSY16_2393), argE (BSY16_4604), BSY16_5556. Alternatively: N-Acetylornithine + L-Glutamate <=> L-Ornithine + N-Acetyl-L-glutamate (R02282, EC 2.3.1.35). Catalysed by glutamate N-acetyltransferase / amino-acid N-acetyltransferase: argJ.

Reaction sequence 7:
1. Glycerone phosphate <=> D-Glyceraldehyde 3-phosphate. D-Glyceraldehyde 3-phosphate <=> Glycerone phosphate (R01015, EC 5.3.1.1). Catalysed by triosephosphate isomerase (TIM): tpiA (BSY16_1045).
2. D-Glyceraldehyde 3-phosphate <=> 3-Phospho-D-glyceroyl phosphate. D-Glyceraldehyde 3-phosphate + Orthophosphate + NAD+ <=> 3-Phospho-D-glyceroyl phosphate + NADH + H+ (R01061, EC 1.2.1.12). Catalysed by glyceraldehyde 3-phosphate dehydrogenase (phosphorylating): gap (BSY16_3912).
3. 3-Phospho-D-glyceroyl phosphate <=> 3-Phospho-D-glycerate. ATP + 3-Phospho-D-glycerate <=> ADP + 3-Phospho-D-glyceroyl phosphate (R01512, EC 2.7.2.3). Catalysed by phosphoglycerate kinase: BSY16_3911.
4. 3-Phospho-D-glycerate <=> 2-Phospho-D-glycerate. 2-Phospho-D-glycerate <=> 3-Phospho-D-glycerate (R01518, EC 5.4.2.11). Catalysed by 2,3-bisphosphoglycerate-dependent phosphoglycerate mutase: BSY16_3030.
5. 2-Phospho-D-glycerate <=> Phosphoenolpyruvate. 2-Phospho-D-glycerate <=> Phosphoenolpyruvate + H2O (R00658, EC 4.2.1.11). Catalysed by enolase 1/2/3: eno (BSY16_1056).
6. Phosphoenolpyruvate => Pyruvate. ATP + Pyruvate <=> ADP + Phosphoenolpyruvate (R00200, EC 2.7.1.40). Catalysed by pyruvate kinase: pyk (BSY16_3888).

Reaction sequence 8:
1. L-Aspartate => 4-Phospho-L-aspartate. Reaction R00480 (BSY16_3579), as in step 1 of reaction sequence 2.
2. 4-Phospho-L-aspartate => L-Aspartate 4-semialdehyde. Reaction R02291 (asd), as in step 2 of reaction sequence 2.
3. L-Aspartate 4-semialdehyde => L-Homoserine. L-Homoserine + NAD+ <=> L-Aspartate 4-semialdehyde + NADH + H+ (R01773, EC 1.1.1.3). Catalysed by homoserine dehydrogenase: BSY16_1250, BSY16_6261. Alternatively: L-Homoserine + NADP+ <=> L-Aspartate 4-semialdehyde + NADPH + H+ (R01775, EC 1.1.1.3). Catalysed by homoserine dehydrogenase: BSY16_1250, BSY16_6261.
4. L-Homoserine => O-Phospho-L-homoserine. ATP + L-Homoserine <=> ADP + O-Phospho-L-homoserine (R01771, EC 2.7.1.39). Catalysed by homoserine kinase type II: thrB (BSY16_2054).
5. O-Phospho-L-homoserine => L-Threonine. O-Phospho-L-homoserine + H2O <=> L-Threonine + Orthophosphate (R01466, EC 4.2.3.1). Catalysed by threonine synthase: thrC (BSY16_2041).

Reaction sequence 9:
1. D-Fructose 6-phosphate + D-Glyceraldehyde 3-phosphate <=> D-Erythrose 4-phosphate + D-Xylulose 5-phosphate (R01067, EC 2.2.1.1). Catalysed by transketolase: tkt (BSY16_3913), BSY16_4811, BSY16_4812.
2. D-Erythrose 4-phosphate + D-Fructose 6-phosphate <=> Sedoheptulose 7-phosphate + D-Glyceraldehyde 3-phosphate. Sedoheptulose 7-phosphate + D-Glyceraldehyde 3-phosphate <=> D-Erythrose 4-phosphate + D-Fructose 6-phosphate (R08575, EC 2.2.1.2). Catalysed by transaldolase: tal (BSY16_3920).
3. Sedoheptulose 7-phosphate + D-Glyceraldehyde 3-phosphate <=> D-Ribose 5-phosphate + D-Xylulose 5-phosphate (R01641, EC 2.2.1.1). Catalysed by transketolase: tkt, BSY16_4811, BSY16_4812.
4. D-Xylulose 5-phosphate <=> D-Ribulose 5-phosphate. D-Ribulose 5-phosphate <=> D-Xylulose 5-phosphate (R01529, EC 5.1.3.1). Catalysed by ribulose-phosphate 3-epimerase: rpe (BSY16_1352).
5. D-Ribulose 5-phosphate <=> D-Ribose 5-phosphate. D-Ribose 5-phosphate <=> D-Ribulose 5-phosphate (R01056, EC 5.3.1.6). Catalysed by ribose 5-phosphate isomerase A: rpiA (BSY16_879).

Reaction sequence 10:
1. Oxaloacetate + Acetyl-CoA => Citrate. Citrate + CoA <=> Acetyl-CoA + H2O + Oxaloacetate (R00351, EC 2.3.3.1). Catalysed by citrate synthase: gltA (BSY16_1204).
2. Citrate => Isocitrate. Citrate <=> cis-Aconitate + H2O (R01325, EC 4.2.1.3). Catalysed by aconitate hydratase: acnA (BSY16_3289), BSY16_4993. Then: Isocitrate <=> cis-Aconitate + H2O (R01900, EC 4.2.1.3). Catalysed by aconitate hydratase: acnA, BSY16_4993. Alternatively: Citrate <=> Isocitrate (R01324, EC 4.2.1.3). Catalysed by aconitate hydratase: acnA, BSY16_4993.
3. Isocitrate => 2-Oxoglutarate. Isocitrate + NADP+ <=> Oxalosuccinate + NADPH + H+ (R01899, EC 1.1.1.42). Catalysed by isocitrate dehydrogenase: BSY16_1381. Then: Oxalosuccinate <=> 2-Oxoglutarate + CO2 (R00268, EC 1.1.1.42). Catalysed by isocitrate dehydrogenase: BSY16_1381. Alternatively: Isocitrate + NADP+ <=> 2-Oxoglutarate + CO2 + NADPH + H+ (R00267, EC 1.1.1.42). Catalysed by isocitrate dehydrogenase: BSY16_1381. Alternatively: Isocitrate + NAD+ <=> 2-Oxoglutarate + CO2 + NADH + H+ (R00709, EC 1.1.1.41). Catalysed by isocitrate dehydrogenase (NAD+): BSY16_5582.

Reaction sequence 11:
1. 3-Phospho-D-glycerate <=> 3-Phosphonooxypyruvate. 3-Phospho-D-glycerate + NAD+ <=> 3-Phosphonooxypyruvate + NADH + H+ (R01513, EC 1.1.1.95). Catalysed by D-3-phosphoglycerate dehydrogenase / 2-oxoglutarate reductase: serA (BSY16_3953), BSY16_5620, BSY16_5999.
2. 3-Phosphonooxypyruvate <=> O-Phospho-L-serine. O-Phospho-L-serine + 2-Oxoglutarate <=> 3-Phosphonooxypyruvate + L-Glutamate (R04173, EC 2.6.1.52). Catalysed by phosphoserine aminotransferase: BSY16_3952.
3. O-Phospho-L-serine => L-Serine. O-Phospho-L-serine + H2O <=> L-Serine + Orthophosphate (R00582, EC 3.1.3.3). Catalysed by phosphoserine phosphatase: serB (BSY16_707).

Reaction sequence 12:
1. Chorismate <=> Prephenate (R01715, EC 5.4.99.5). Catalysed by chorismate mutase: BSY16_3302.
2. Prephenate => Phenylpyruvate. Prephenate <=> Phenylpyruvate + H2O + CO2 (R01373, EC 4.2.1.51). Catalysed by prephenate dehydratase: BSY16_2602.
3. Phenylpyruvate => L-Phenylalanine. L-Phenylalanine + 2-Oxoglutarate <=> Phenylpyruvate + L-Glutamate (R00694, EC 2.6.1.1, 2.6.1.57, 2.6.1.9). Catalysed by aspartate aminotransferase: BSY16_3260, BSY16_391, BSY16_4937; histidinol-phosphate aminotransferase: BSY16_1816, hisC, BSY16_6242; aromatic-amino-acid transaminase: BSY16_2866.

Reaction sequence 13:
1. Chorismate => Prephenate. Reaction R01715 (BSY16_3302), as in step 1 of reaction sequence 12.
2. Prephenate => L-Arogenate. Oxaloacetate + L-Arogenate <=> L-Aspartate + Prephenate (R01731, EC 2.6.1.57). Catalysed by aromatic-amino-acid transaminase: BSY16_2866.
3. L-Arogenate => L-Tyrosine. L-Arogenate + NAD+ <=> L-Tyrosine + CO2 + NADH + H+ (R00732, EC 1.3.1.43). Catalysed by cyclohexadieny/prephenate dehydrogenase: BSY16_3504.

Reaction sequence 14:
1. L-Glutamate => L-Glutamyl 5-phosphate. ATP + L-Glutamate <=> ADP + L-Glutamyl 5-phosphate (R00239, EC 2.7.2.11). Catalysed by glutamate 5-kinase: proB (BSY16_3219).
2. L-Glutamyl 5-phosphate => L-Glutamate 5-semialdehyde. L-Glutamate 5-semialdehyde + Orthophosphate + NADP+ <=> L-Glutamyl 5-phosphate + NADPH + H+ (R03313, EC 1.2.1.41). Catalysed by glutamate-5-semialdehyde dehydrogenase: proA (BSY16_3218).
3. L-Glutamate 5-semialdehyde => (S)-1-Pyrroline-5-carboxylate. L-Glutamate 5-semialdehyde <=> (S)-1-Pyrroline-5-carboxylate + H2O (R03314). Non-enzymatic.
4. (S)-1-Pyrroline-5-carboxylate => L-Proline. L-Proline + NADP+ <=> (S)-1-Pyrroline-5-carboxylate + NADPH + H+ (R01251, EC 1.5.1.2). Catalysed by pyrroline-5-carboxylate reductase: proC (BSY16_373), BSY16_4374, BSY16_5066, proC (BSY16_5084).

Reaction sequence 15:
1. Carbamoyl phosphate + L-Ornithine => L-Citrulline. Carbamoyl phosphate + L-Ornithine <=> Orthophosphate + L-Citrulline (R01398, EC 2.1.3.3). Catalysed by ornithine carbamoyltransferase: argF (BSY16_2700).
2. L-Citrulline + L-Aspartate => N-(L-Arginino)succinate. ATP + L-Citrulline + L-Aspartate <=> AMP + Diphosphate + N-(L-Arginino)succinate (R01954, EC 6.3.4.5). Catalysed by argininosuccinate synthase: argG (BSY16_3252).
3. N-(L-Arginino)succinate => L-Arginine + Fumarate. N-(L-Arginino)succinate <=> Fumarate + L-Arginine (R01086, EC 4.3.2.1). Catalysed by argininosuccinate lyase: argH (BSY16_3492).

Reaction sequence 16:
1. L-Serine => O-Acetyl-L-serine. L-Serine + Acetyl-CoA <=> O-Acetyl-L-serine + CoA (R00586, EC 2.3.1.30). Catalysed by serine O-acetyltransferase: cysE (BSY16_1178), cysE (BSY16_3820), cysE (BSY16_5450).
2. O-Acetyl-L-serine + Hydrogen sulfide => L-Cysteine. O-Acetyl-L-serine + Hydrogen sulfide <=> L-Cysteine + Acetate (R00897, EC 2.5.1.47). Catalysed by cysteine synthase: cysK (BSY16_2826), BSY16_953.

Reaction sequence 17 (genes listed for only part of it):
1. L-Aspartate => 4-Phospho-L-aspartate. Reaction R00480 (BSY16_3579), as in step 1 of reaction sequence 2.
2. 4-Phospho-L-aspartate => L-Aspartate 4-semialdehyde. Reaction R02291 (asd), as in step 2 of reaction sequence 2.
3. L-Aspartate 4-semialdehyde => L-Homoserine. Reaction R01773 (BSY16_1250, BSY16_6261), as in step 3 of reaction sequence 8. Alternatively: Reaction R01775 (BSY16_1250, BSY16_6261), as in step 3 of reaction sequence 8.
4. L-Homoserine => O-Succinyl-L-homoserine. Succinyl-CoA + L-Homoserine <=> CoA + O-Succinyl-L-homoserine (R01777, EC 2.3.1.46). Catalysed by homoserine O-succinyltransferase/O-acetyltransferase: metA (BSY16_3344).
5. O-Succinyl-L-homoserine => L-Cystathionine. Reaction R03260. No gene is listed for this step.
6. From the product of step 3: L-Homoserine => O-Phospho-L-homoserine. Reaction R01771 (thrB), as in step 4 of reaction sequence 8.
7. O-Phospho-L-homoserine => L-Cystathionine. Reaction R13363. No gene is listed for this step.
8. L-Cystathionine => L-Homocysteine. L-Cystathionine + H2O <=> L-Homocysteine + Ammonia + Pyruvate (R01286, EC 4.4.1.13). Catalysed by cysteine-S-conjugate beta-lyase: metC (BSY16_1174), metC (BSY16_5977).
9. L-Homocysteine => L-Methionine. 5-Methyltetrahydrofolate + L-Homocysteine <=> Tetrahydrofolate + L-Methionine (R00946, EC 2.1.1.13). Catalysed by 5-methyltetrahydrofolate--homocysteine methyltransferase: metH (BSY16_3279), BSY16_755, BSY16_776. Alternatively: 5-Methyltetrahydropteroyltri-L-glutamate + L-Homocysteine <=> Tetrahydropteroyltri-L-glutamate + L-Methionine (R04405, EC 2.1.1.14). Catalysed by 5-methyltetrahydropteroyltriglutamate--homocysteine methyltransferase: metE (BSY16_4316), BSY16_4525.

Reaction sequence 18:
1. Chorismate => Prephenate. Reaction R01715 (BSY16_3302), as in step 1 of reaction sequence 12.
2. Prephenate => 3-(4-Hydroxyphenyl)pyruvate. Prephenate + NAD+ <=> 3-(4-Hydroxyphenyl)pyruvate + CO2 + NADH + H+ (R01728, EC 1.3.1.12). Catalysed by cyclohexadieny/prephenate dehydrogenase: BSY16_3504.
3. 3-(4-Hydroxyphenyl)pyruvate => L-Tyrosine. L-Tyrosine + 2-Oxoglutarate <=> 3-(4-Hydroxyphenyl)pyruvate + L-Glutamate (R00734, EC 2.6.1.1, 2.6.1.57, 2.6.1.9). Catalysed by aspartate aminotransferase: BSY16_3260, BSY16_391, BSY16_4937; histidinol-phosphate aminotransferase: BSY16_1816, hisC, BSY16_6242; aromatic-amino-acid transaminase: BSY16_2866.

Reaction sequence 19 (genes listed for only part of it):
1. Pyruvate => (R)-2-Methylmalate. Reaction R07399. No gene is listed for this step.
2. (R)-2-Methylmalate => 2-Methylmaleate. (R)-2-Methylmalate <=> 2-Methylmaleate + H2O (R03896, EC 4.2.1.35). Catalysed by 3-isopropylmalate/(R)-2-methylmalate dehydratase large subunit: leuC (BSY16_3314); 3-isopropylmalate/(R)-2-methylmalate dehydratase small subunit: leuD (BSY16_3203).
3. 2-Methylmaleate => D-erythro-3-Methylmalate. 2-Methylmaleate + H2O <=> D-erythro-3-Methylmalate (R03898, EC 4.2.1.35). Catalysed by 3-isopropylmalate/(R)-2-methylmalate dehydratase large subunit: leuC; 3-isopropylmalate/(R)-2-methylmalate dehydratase small subunit: leuD.
4. D-erythro-3-Methylmalate => 2-Oxobutanoate. 2-Oxobutanoate + CO2 + NADH + H+ <=> D-erythro-3-Methylmalate + NAD+ (R00994, EC 1.1.1.85). Catalysed by 3-isopropylmalate dehydrogenase: leuB (BSY16_3201), BSY16_4995.

Further reactions:
N-Acetyl-L-citrulline => L-Citrulline. N-Acetyl-L-citrulline + H2O <=> Acetate + L-Citrulline (R09107, EC 3.5.1.16). Catalysed by acetylornithine deacetylase: argE, BSY16_5556.
L-Threonine => 2-Oxobutanoate. L-Threonine <=> 2-Oxobutanoate + Ammonia (R00996, EC 4.3.1.19). Catalysed by threonine dehydratase: BSY16_4345, eutB (BSY16_5546), ilvA (BSY16_941).
L-Methionine => S-Adenosyl-L-methionine. Orthophosphate + Diphosphate + S-Adenosyl-L-methionine <=> ATP + L-Methionine + H2O (R00177, EC 2.5.1.6). Catalysed by S-adenosylmethionine synthetase: metK (BSY16_2765).
S-Adenosyl-L-homocysteine => S-Ribosyl-L-homocysteine. S-Adenosyl-L-homocysteine + H2O <=> S-Ribosyl-L-homocysteine + Adenine (R00194, EC 3.2.2.9). Catalysed by adenosylhomocysteine nucleosidase: BSY16_2857.
L-Arginine => L-Ornithine + Urea. L-Arginine + H2O <=> L-Ornithine + Urea (R00551, EC 3.5.3.1). Catalysed by arginase: rocF (BSY16_3550), rocF (BSY16_5738).
D-Fructose 1,6-bisphosphate <=> D-Glyceraldehyde 3-phosphate. D-Fructose 1,6-bisphosphate <=> Glycerone phosphate + D-Glyceraldehyde 3-phosphate (R01068, EC 4.1.2.13). Catalysed by fructose-bisphosphate aldolase, class I: BSY16_4323; fructose-bisphosphate aldolase, class II: fba (BSY16_4871).
L-Arogenate => L-Phenylalanine. L-Arogenate <=> L-Phenylalanine + H2O + CO2 (R00691, EC 4.2.1.51). Catalysed by prephenate dehydratase: BSY16_2602.
D-Ribose 5-phosphate => 5-Phospho-alpha-D-ribose 1-diphosphate. ATP + D-Ribose 5-phosphate <=> AMP + 5-Phospho-alpha-D-ribose 1-diphosphate (R01049, EC 2.7.6.1). Catalysed by ribose-phosphate pyrophosphokinase: prs (BSY16_365).
Pyruvate => Oxaloacetate. ATP + Pyruvate + HCO3- <=> ADP + Orthophosphate + Oxaloacetate (R00344, EC 6.4.1.1). Catalysed by pyruvate carboxylase: pyc (BSY16_3285).
3-Methyl-2-oxobutanoic acid => alpha-Isopropylmalate. alpha-Isopropylmalate + CoA <=> Acetyl-CoA + 3-Methyl-2-oxobutanoic acid + H2O (R01213, EC 2.3.3.13). Catalysed by 2-isopropylmalate synthase: BSY16_1741, leuA (BSY16_311).
alpha-Isopropylmalate => (2R,3S)-3-Isopropylmalate. (2R,3S)-3-Isopropylmalate <=> alpha-Isopropylmalate (R10170, EC 4.2.1.33). Catalysed by 3-isopropylmalate/(R)-2-methylmalate dehydratase large subunit: leuC; 3-isopropylmalate/(R)-2-methylmalate dehydratase small subunit: leuD.
(2R,3S)-3-Isopropylmalate => 4-Methyl-2-oxopentanoate. (2R,3S)-3-Isopropylmalate + NAD+ <=> 4-Methyl-2-oxopentanoate + CO2 + NADH + H+ (R10052, EC 1.1.1.85). Catalysed by 3-isopropylmalate dehydrogenase: leuB, BSY16_4995.
L-Aspartate <=> Oxaloacetate. L-Aspartate + 2-Oxoglutarate <=> Oxaloacetate + L-Glutamate (R00355, EC 2.6.1.1). Catalysed by aspartate aminotransferase: BSY16_3260, BSY16_391, BSY16_4937.
L-Aspartate => L-Asparagine. ATP + L-Aspartate + L-Glutamine + H2O <=> AMP + Diphosphate + L-Asparagine + L-Glutamate (R00578, EC 6.3.5.4). Catalysed by asparagine synthase (glutamine-hydrolysing): asnB (BSY16_5269).
L-Glutamate => L-Glutamine. ATP + L-Glutamate + Ammonia <=> ADP + Orthophosphate + L-Glutamine (R00253, EC 6.3.1.2). Catalysed by glutamine synthetase: glnA (BSY16_1220), BSY16_1824, BSY16_2463, BSY16_3254, BSY16_4380, BSY16_4882, BSY16_4980, BSY16_577, glnT (BSY16_5797), BSY16_5948.
L-Glutamine => L-Glutamate. 2 L-Glutamate + NADP+ <=> L-Glutamine + 2-Oxoglutarate + NADPH + H+ (R00114, EC 1.4.1.13). Catalysed by glutamate synthase (NADPH) large chain: BSY16_3864; glutamate synthase (NADPH) small chain: gltD (BSY16_3865).
L-Threonine <=> Glycine. L-Threonine <=> Glycine + Acetaldehyde (R00751, EC 4.1.2.48). Catalysed by threonine aldolase: BSY16_3863, BSY16_5570, BSY16_5733.
Glycine <=> L-Serine. 5,10-Methylenetetrahydrofolate + Glycine + H2O <=> Tetrahydrofolate + L-Serine (R00945, EC 2.1.2.1). Catalysed by glycine hydroxymethyltransferase: BSY16_1630.
L-Serine => Pyruvate. L-Serine <=> Pyruvate + Ammonia (R00220, EC 4.3.1.17, 4.3.1.19). Catalysed by L-serine dehydratase: BSY16_1291; threonine dehydratase: BSY16_4345, eutB, ilvA.
L-Ornithine => L-Proline. L-Ornithine <=> L-Proline + Ammonia (R00671, EC 4.3.1.12). Catalysed by ornithine cyclodeaminase: BSY16_5739.
(S)-1-Pyrroline-5-carboxylate => L-Proline. L-Proline + NAD+ <=> (S)-1-Pyrroline-5-carboxylate + NADH + H+ (R01248, EC 1.5.1.2). Catalysed by pyrroline-5-carboxylate reductase: proC, BSY16_4374, BSY16_5066.
O-Phospho-L-serine => L-Cysteine. O-Phospho-L-serine + Hydrogen sulfide <=> L-Cysteine + Orthophosphate (R07274, EC 2.5.1.47). Catalysed by cysteine synthase: cysK, BSY16_953.
L-Histidinol => L-Histidine. L-Histidinol + 2 NAD+ + H2O <=> L-Histidine + 2 NADH + 2 H+ (R01158, EC 1.1.1.23). Catalysed by histidinol dehydrogenase: hisD.
L-Leucine <=> 4-Methyl-2-oxopentanoate. L-Leucine + 2-Oxoglutarate <=> 4-Methyl-2-oxopentanoate + L-Glutamate (R01090, EC 2.6.1.42). Catalysed by branched-chain amino acid aminotransferase: BSY16_1934, ilvE.

This pathway is Biosynthesis of amino acids - Sinorhizobium sp. RAC02.
KEGG pathway six01230
Class: Pathway map

Modules complete in this genome:
Valine/isoleucine biosynthesis, pyruvate => valine / 2-oxobutanoate => isoleucine (M00019)
Serine biosynthesis, glycerate-3P => serine (M00020)
Cysteine biosynthesis, serine => cysteine (M00021)
Shikimate pathway, phosphoenolpyruvate + erythrose-4P => chorismate (M00022)
Tryptophan biosynthesis, chorismate => tryptophan (M00023)
Phenylalanine biosynthesis, chorismate => phenylpyruvate => phenylalanine (M00024)
Histidine biosynthesis, PRPP => histidine (M00026)
Ornithine biosynthesis, glutamate => ornithine (M00028)
Tyrosine biosynthesis, chorismate => arogenate => tyrosine (M00040)
Citrate cycle, first carbon oxidation, oxaloacetate => 2-oxoglutarate (M00010)
Glycolysis, core module involving three-carbon compounds (M00002)
PRPP biosynthesis, ribose-5P => PRPP (M00005)
Pentose phosphate pathway, non-oxidative phase, fructose-6P => ribose-5P (M00007)
Proline biosynthesis, glutamate => proline (M00015)
Lysine biosynthesis, succinyl-DAP pathway, aspartate => lysine (M00016)
Threonine biosynthesis, aspartate => homoserine => threonine (M00018)
Isoleucine biosynthesis, threonine => 2-oxobutanoate => isoleucine (M00570)
Leucine biosynthesis, 2-oxoisovalerate => 2-oxoisocaproate (M00432)
Arginine biosynthesis, ornithine => arginine (M00844)
